# Inositol phosphate metabolism - Brucella suis ATCC 23445
KEGG pathway bmt00562
Organism: Brucella suis ATCC 23445 (Prokaryotes > Bacteria > Alphaproteobacteria > Brucella)
The steps and any description are KEGG's general ones. This genome's genes are matched to them by orthology.
Class: Metabolism > Carbohydrate metabolism

Reactions:
  1D-myo-Inositol 3-phosphate => myo-Inositol. 1D-myo-Inositol 3-phosphate + H2O <=> myo-Inositol + Orthophosphate (R01187, EC 3.1.3.25). Catalysed by myo-inositol-1(or 4)-monophosphatase: BSUIS_B0706, BSUIS_B1186, BSUIS_B0216.
  Inositol 1-phosphate => myo-Inositol. Inositol 1-phosphate + H2O <=> myo-Inositol + Orthophosphate (R01185, EC 3.1.3.25). Catalysed by myo-inositol-1(or 4)-monophosphatase: BSUIS_B0706, BSUIS_B1186, BSUIS_B0216.
  myo-Inositol <=> 2,4,6/3,5-Pentahydroxycyclohexanone. myo-Inositol + NAD+ <=> 2,4,6/3,5-Pentahydroxycyclohexanone + NADH + H+ (R01183, EC 1.1.1.18). Catalysed by myo-inositol 2-dehydrogenase / D-chiro-inositol 1-dehydrogenase: BSUIS_B0698.
  2,4,6/3,5-Pentahydroxycyclohexanone <=> 3D-3,5/4-Trihydroxycyclohexane-1,2-dione. 2,4,6/3,5-Pentahydroxycyclohexanone <=> 3D-3,5/4-Trihydroxycyclohexane-1,2-dione + H2O (R02782, EC 4.2.1.44). Catalysed by inosose dehydratase: BSUIS_B0704.
  5-Deoxy-D-glucuronate <=> 2-Deoxy-5-keto-D-gluconic acid (R08503, EC 5.3.1.30). Catalysed by 5-deoxy-glucuronate isomerase: BSUIS_B0705.
  3-Oxopropanoate => Acetyl-CoA. 3-Oxopropanoate + CoA + NAD+ <=> Acetyl-CoA + CO2 + NADH + H+ (R00705, EC 1.2.1.18, 1.2.1.27). Catalysed by malonate-semialdehyde dehydrogenase (acetylating) / methylmalonate-semialdehyde dehydrogenase: mmsA (BSUIS_B1309).
  3-Oxopropanoate => Acetyl-CoA. 3-Oxopropanoate + CoA + NADP+ <=> Acetyl-CoA + CO2 + NADPH + H+ (R00706, EC 1.2.1.18). Catalysed by malonate-semialdehyde dehydrogenase (acetylating) / methylmalonate-semialdehyde dehydrogenase: mmsA.
  Glycerone phosphate => D-Glyceraldehyde 3-phosphate. D-Glyceraldehyde 3-phosphate <=> Glycerone phosphate (R01015, EC 5.3.1.1). Catalysed by triosephosphate isomerase (TIM): tpiA (BSUIS_A1186).
  myo-Inositol 4-phosphate => myo-Inositol. myo-Inositol 4-phosphate + H2O <=> myo-Inositol + Orthophosphate (R01186, EC 3.1.3.25). Catalysed by myo-inositol-1(or 4)-monophosphatase: BSUIS_B0706, BSUIS_B1186, BSUIS_B0216.
  1D-chiro-Inositol <=> 1-Keto-D-chiro-inositol. 1D-chiro-Inositol + NAD+ <=> 1-Keto-D-chiro-inositol + NADH + H+ (R09951, EC 1.1.1.369). Catalysed by myo-inositol 2-dehydrogenase / D-chiro-inositol 1-dehydrogenase: BSUIS_B0698.
